A KEGG organism pathway
Organism: Cupriavidus necator N-1 (Prokaryotes > Bacteria > Betaproteobacteria > Cupriavidus) (part 1 of 3)
Derived from the reference map by orthology, which does not show that the pathway is active here.

## Reaction sequence 1
1. Pyruvate <=> (S)-2-Acetolactate. (S)-2-Acetolactate + CO2 <=> 2 Pyruvate (R00226, EC 2.2.1.6). Catalysed by acetolactate synthase I/II/III large subunit: ilvI (CNE_1c09780), ilvG (CNE_1c21360), ilvX (CNE_2c05320), ilvB (CNE_2c06780), alsS (CNE_BB1p00660), ilvI (CNE_BB1p01440), ilvI (CNE_BB2p01970); acetolactate synthase I/III small subunit: ilvH (CNE_1c09790).
2. (S)-2-Acetolactate <=> 3-Hydroxy-3-methyl-2-oxobutanoic acid (R05071, EC 1.1.1.86). Catalysed by ketol-acid reductoisomerase: ilvC (CNE_1c09800).
3. 3-Hydroxy-3-methyl-2-oxobutanoic acid <=> (R)-2,3-Dihydroxy-3-methylbutanoate. (R)-2,3-Dihydroxy-3-methylbutanoate + NADP+ <=> 3-Hydroxy-3-methyl-2-oxobutanoic acid + NADPH + H+ (R04440, EC 1.1.1.86). Catalysed by ketol-acid reductoisomerase: ilvC.
* Alternative to steps 2-3: (S)-2-Acetolactate => (R)-2,3-Dihydroxy-3-methylbutanoate. (R)-2,3-Dihydroxy-3-methylbutanoate + NADP+ <=> (S)-2-Acetolactate + NADPH + H+ (R04439, EC 1.1.1.86). Catalysed by ketol-acid reductoisomerase: ilvC.
4. (R)-2,3-Dihydroxy-3-methylbutanoate <=> 3-Methyl-2-oxobutanoic acid. (R)-2,3-Dihydroxy-3-methylbutanoate <=> 3-Methyl-2-oxobutanoic acid + H2O (R04441, EC 4.2.1.9). Catalysed by dihydroxy-acid dehydratase: CNE_1c29370, ilvD2 (CNE_2c03070).
5. 3-Methyl-2-oxobutanoic acid <=> L-Valine. L-Valine + 2-Oxoglutarate <=> 3-Methyl-2-oxobutanoic acid + L-Glutamate (R01214, EC 2.6.1.42). Catalysed by branched-chain amino acid aminotransferase: CNE_1c05870, ilvE (CNE_2c03980).
6. New starting compound: 2-Oxobutanoate <=> (S)-2-Aceto-2-hydroxybutanoate. Pyruvate + 2-Oxobutanoate <=> (S)-2-Aceto-2-hydroxybutanoate + CO2 (R08648, EC 2.2.1.6). Catalysed by acetolactate synthase I/II/III large subunit: ilvI, ilvG, ilvX, ilvB, alsS; acetolactate synthase I/III small subunit: ilvH.
7. (S)-2-Aceto-2-hydroxybutanoate <=> (R)-3-Hydroxy-3-methyl-2-oxopentanoate (R05069, EC 1.1.1.86). Catalysed by ketol-acid reductoisomerase: ilvC.
8. (R)-3-Hydroxy-3-methyl-2-oxopentanoate <=> (R)-2,3-Dihydroxy-3-methylpentanoate. (R)-2,3-Dihydroxy-3-methylpentanoate + NADP+ <=> (R)-3-Hydroxy-3-methyl-2-oxopentanoate + NADPH + H+ (R05068, EC 1.1.1.86). Catalysed by ketol-acid reductoisomerase: ilvC.
9. (R)-2,3-Dihydroxy-3-methylpentanoate <=> (S)-3-Methyl-2-oxopentanoic acid. (R)-2,3-Dihydroxy-3-methylpentanoate <=> (S)-3-Methyl-2-oxopentanoic acid + H2O (R05070, EC 4.2.1.9). Catalysed by dihydroxy-acid dehydratase: CNE_1c29370, ilvD2.
10. (S)-3-Methyl-2-oxopentanoic acid <=> L-Isoleucine. L-Isoleucine + 2-Oxoglutarate <=> (S)-3-Methyl-2-oxopentanoic acid + L-Glutamate (R02199, EC 2.6.1.42). Catalysed by branched-chain amino acid aminotransferase: CNE_1c05870, ilvE.

## Reaction sequence 2
1. L-Glutamate <=> L-Glutamyl-tRNA(Glu). tRNA(Glu) + L-Glutamate + ATP <=> L-Glutamyl-tRNA(Glu) + Diphosphate + AMP (R05578, EC 6.1.1.17). Catalysed by glutamyl-tRNA synthetase: gltX (CNE_1c23170).
2. L-Glutamyl-tRNA(Glu) <=> (S)-4-Amino-5-oxopentanoate. L-Glutamyl-tRNA(Glu) + NADPH + H+ <=> (S)-4-Amino-5-oxopentanoate + tRNA(Glu) + NADP+ (R04109, EC 1.2.1.70). Catalysed by glutamyl-tRNA reductase: hemA (CNE_1c32760).
3. (S)-4-Amino-5-oxopentanoate <=> 5-Aminolevulinate. 5-Aminolevulinate <=> (S)-4-Amino-5-oxopentanoate (R02272, EC 5.4.3.8). Catalysed by glutamate-1-semialdehyde 2,1-aminomutase: hemL (CNE_1c07400).
4. 5-Aminolevulinate <=> Porphobilinogen. 2 5-Aminolevulinate <=> Porphobilinogen + 2 H2O (R00036, EC 4.2.1.24). Catalysed by porphobilinogen synthase: hemB (CNE_1c33940).
5. Porphobilinogen <=> Hydroxymethylbilane. 4 Porphobilinogen + H2O <=> Hydroxymethylbilane + 4 Ammonia (R00084, EC 2.5.1.61). Catalysed by hydroxymethylbilane synthase: hemC (CNE_1c28700).
6. Hydroxymethylbilane <=> Uroporphyrinogen III. Hydroxymethylbilane <=> Uroporphyrinogen III + H2O (R03165, EC 4.2.1.75). Catalysed by uroporphyrinogen III methyltransferase / synthase: hemXD (CNE_1c28690).
7. Uroporphyrinogen III <=> Coproporphyrinogen III. Uroporphyrinogen III <=> Coproporphyrinogen III + 4 CO2 (R03197, EC 4.1.1.37). Catalysed by uroporphyrinogen decarboxylase: hemE (CNE_1c35840).
8. Coproporphyrinogen III <=> Protoporphyrinogen IX. Coproporphyrinogen III + Oxygen <=> Protoporphyrinogen IX + 2 CO2 + 2 H2O (R03220, EC 1.3.3.3). Catalysed by coproporphyrinogen III oxidase: hemF (CNE_1c08620). Alternatively: Coproporphyrinogen III + 2 S-Adenosyl-L-methionine <=> Protoporphyrinogen IX + 2 CO2 + 2 L-Methionine + 2 5'-Deoxyadenosine (R06895, EC 1.3.98.3). Catalysed by oxygen-independent coproporphyrinogen III oxidase: hemN (CNE_1c35630).
9. Protoporphyrinogen IX => Protoporphyrin. Protoporphyrinogen IX + 3 Acceptor <=> Protoporphyrin + 3 Reduced acceptor (R12605, EC 1.3.99.-). Catalysed by protoporphyrinogen IX oxidase: CNE_1c30920.
10. Protoporphyrin <=> Heme. Protoporphyrin + Fe2+ <=> Heme + 2 H+ (R00310, EC 4.98.1.1). Catalysed by protoporphyrin/coproporphyrin ferrochelatase: hemH (CNE_1c10760).

## Reaction sequence 3 (genes listed for only part of it)
1. 5-Phospho-alpha-D-ribose 1-diphosphate <=> 1-(5-Phospho-D-ribosyl)-ATP. 1-(5-Phospho-D-ribosyl)-ATP + Diphosphate <=> ATP + 5-Phospho-alpha-D-ribose 1-diphosphate (R01071, EC 2.4.2.17). Catalysed by ATP phosphoribosyltransferase: hisG (CNE_1c33580); ATP phosphoribosyltransferase regulatory subunit: hisZ (CNE_1c22650).
2. 1-(5-Phospho-D-ribosyl)-ATP <=> Phosphoribosyl-AMP. 1-(5-Phospho-D-ribosyl)-ATP + H2O <=> Phosphoribosyl-AMP + Diphosphate (R04035, EC 3.6.1.31). Catalysed by phosphoribosyl-ATP pyrophosphohydrolase: hisE (CNE_1c33490).
3. Phosphoribosyl-AMP <=> 5-(5-Phospho-D-ribosylaminoformimino)-1-(5-phosphoribosyl)-imidazole-4-carboxamide. Phosphoribosyl-AMP + H2O <=> 5-(5-Phospho-D-ribosylaminoformimino)-1-(5-phosphoribosyl)-imidazole-4-carboxamide (R04037, EC 3.5.4.19). Catalysed by phosphoribosyl-AMP cyclohydrolase: hisI (CNE_1c33500).
4. 5-(5-Phospho-D-ribosylaminoformimino)-1-(5-phosphoribosyl)-imidazole-4-carboxamide <=> N-(5'-Phospho-D-1'-ribulosylformimino)-5-amino-1-(5''-phospho-D-ribosyl)-4-imidazolecarboxamide (R04640, EC 5.3.1.16). Catalysed by phosphoribosylformimino-5-aminoimidazole carboxamide ribotide isomerase: hisA (CNE_1c33520).
5. N-(5'-Phospho-D-1'-ribulosylformimino)-5-amino-1-(5''-phospho-D-ribosyl)-4-imidazolecarboxamide <=> D-erythro-1-(Imidazol-4-yl)glycerol 3-phosphate. N-(5'-Phospho-D-1'-ribulosylformimino)-5-amino-1-(5''-phospho-D-ribosyl)-4-imidazolecarboxamide + L-Glutamine <=> D-erythro-1-(Imidazol-4-yl)glycerol 3-phosphate + 1-(5'-Phosphoribosyl)-5-amino-4-imidazolecarboxamide + L-Glutamate (R04558, EC 4.3.2.10). Catalysed by imidazole glycerol-phosphate synthase subunit HisF: hisF (CNE_1c33510); imidazole glycerol-phosphate synthase subunit HisH: hisH (CNE_1c33530).
6. D-erythro-1-(Imidazol-4-yl)glycerol 3-phosphate <=> 3-(Imidazol-4-yl)-2-oxopropyl phosphate. D-erythro-1-(Imidazol-4-yl)glycerol 3-phosphate <=> 3-(Imidazol-4-yl)-2-oxopropyl phosphate + H2O (R03457, EC 4.2.1.19). Catalysed by imidazoleglycerol-phosphate dehydratase: hisB (CNE_1c33550).
7. 3-(Imidazol-4-yl)-2-oxopropyl phosphate <=> L-Histidinol phosphate. L-Histidinol phosphate + 2-Oxoglutarate <=> 3-(Imidazol-4-yl)-2-oxopropyl phosphate + L-Glutamate (R03243, EC 2.6.1.9). Catalysed by histidinol-phosphate aminotransferase: hisC1 (CNE_1c08050), hisC2 (CNE_1c33560).
8. L-Histidinol phosphate <=> L-Histidinol. Reaction R03013. No gene is listed for this step.
9. L-Histidinol <=> L-Histidinal. L-Histidinol + NAD+ <=> L-Histidinal + NADH + H+ (R03012, EC 1.1.1.23). Catalysed by histidinol dehydrogenase: hisD (CNE_1c33570).
10. L-Histidinal <=> L-Histidine. L-Histidinal + H2O + NAD+ <=> L-Histidine + NADH + H+ (R01163, EC 1.1.1.23). Catalysed by histidinol dehydrogenase: hisD.

## Reaction sequence 4
1. Chorismate <=> 4-Hydroxybenzoate. 4-Hydroxybenzoate + Pyruvate <=> Chorismate (R01302, EC 4.1.3.40). Catalysed by chorismate lyase: ubiC (CNE_1c31210).
2. 4-Hydroxybenzoate + all-trans-Polyprenyl diphosphate <=> 4-Hydroxy-3-polyprenylbenzoate. all-trans-Polyprenyl diphosphate + 4-Hydroxybenzoate <=> 4-Hydroxy-3-polyprenylbenzoate + Diphosphate (R05000, EC 2.5.1.39). Catalysed by 4-hydroxybenzoate polyprenyltransferase: ubiA (CNE_1c30630).
3. 4-Hydroxy-3-polyprenylbenzoate <=> 2-Polyprenylphenol. 2-Polyprenylphenol + CO2 <=> 4-Hydroxy-3-polyprenylbenzoate (R04985, EC 4.1.1.98). Catalysed by 4-hydroxy-3-polyprenylbenzoate decarboxylase: ubiD (CNE_1c27580); flavin prenyltransferase: ubiX (CNE_1c32810).
4. 2-Polyprenylphenol <=> 2-Polyprenyl-6-hydroxyphenol. 2-Polyprenylphenol + Prephenate + Acceptor <=> 2-Polyprenyl-6-hydroxyphenol + Phenylpyruvate + CO2 + Reduced acceptor (R13439, EC 1.97.1.15). Catalysed by 2-(all-trans-polyprenyl)phenol 6-hydroxylase (prephenate) UbiU: CNE_2c22950; 2-(all-trans-polyprenyl)phenol 6-hydroxylase (prephenate) UbiV: CNE_2c22940.
5. 2-Polyprenyl-6-hydroxyphenol <=> 2-Polyprenyl-6-methoxyphenol. 2-Polyprenyl-6-hydroxyphenol + S-Adenosyl-L-methionine <=> 2-Polyprenyl-6-methoxyphenol + S-Adenosyl-L-homocysteine (R08769, EC 2.1.1.222). Catalysed by 2-polyprenyl-6-hydroxyphenyl methylase / 3-demethylubiquinone-9 3-methyltransferase: ubiG1 (CNE_1c07990).
6. 2-Polyprenyl-6-methoxyphenol <=> 2-Methoxy-6-all-trans-polyprenyl-1,4-benzoquinol. 2-Polyprenyl-6-methoxyphenol + Prephenate + Acceptor <=> 2-Methoxy-6-all-trans-polyprenyl-1,4-benzoquinol + Phenylpyruvate + CO2 + Reduced acceptor (R13440, EC 1.97.1.15). Catalysed by 2-(all-trans-polyprenyl)phenol 6-hydroxylase (prephenate) UbiU: CNE_2c22950; 2-(all-trans-polyprenyl)phenol 6-hydroxylase (prephenate) UbiV: CNE_2c22940.
7. 2-Methoxy-6-all-trans-polyprenyl-1,4-benzoquinol <=> 5-Methoxy-2-methyl-3-(all-trans-polyprenyl)benzene-1,4-diol. S-Adenosyl-L-methionine + 2-Methoxy-6-all-trans-polyprenyl-1,4-benzoquinol <=> S-Adenosyl-L-homocysteine + 5-Methoxy-2-methyl-3-(all-trans-polyprenyl)benzene-1,4-diol (R09737, EC 2.1.1.201). Catalysed by demethylmenaquinone methyltransferase / 2-methoxy-6-polyprenyl-1,4-benzoquinol methylase: ubiE (CNE_1c04660).
8. 5-Methoxy-2-methyl-3-(all-trans-polyprenyl)benzene-1,4-diol <=> 3-Demethylubiquinol. 5-Methoxy-2-methyl-3-(all-trans-polyprenyl)benzene-1,4-diol + Prephenate + Acceptor <=> 3-Demethylubiquinol + Phenylpyruvate + CO2 + Reduced acceptor (R13441, EC 1.97.1.15). Catalysed by 2-(all-trans-polyprenyl)phenol 6-hydroxylase (prephenate) UbiU: CNE_2c22950; 2-(all-trans-polyprenyl)phenol 6-hydroxylase (prephenate) UbiV: CNE_2c22940.
9. 3-Demethylubiquinol <=> Ubiquinol. S-Adenosyl-L-methionine + 3-Demethylubiquinol <=> S-Adenosyl-L-homocysteine + Ubiquinol (R12657, EC 2.1.1.64). Catalysed by 2-polyprenyl-6-hydroxyphenyl methylase / 3-demethylubiquinone-9 3-methyltransferase: ubiG1.

## Reaction sequence 5
1. Phosphoenolpyruvate + D-Erythrose 4-phosphate <=> 2-Dehydro-3-deoxy-D-arabino-heptonate 7-phosphate. Phosphoenolpyruvate + D-Erythrose 4-phosphate + H2O <=> 2-Dehydro-3-deoxy-D-arabino-heptonate 7-phosphate + Orthophosphate (R01826, EC 2.5.1.54). Catalysed by 3-deoxy-7-phosphoheptulonate synthase: aroG (CNE_1c10650), aroG (CNE_2c10330).
2. 2-Dehydro-3-deoxy-D-arabino-heptonate 7-phosphate <=> 3-Dehydroquinate. 2-Dehydro-3-deoxy-D-arabino-heptonate 7-phosphate <=> 3-Dehydroquinate + Orthophosphate (R03083, EC 4.2.3.4). Catalysed by 3-dehydroquinate synthase: aroB (CNE_1c33750).
3. 3-Dehydroquinate <=> 3-Dehydroshikimate. 3-Dehydroquinate <=> 3-Dehydroshikimate + H2O (R03084, EC 4.2.1.10). Catalysed by 3-dehydroquinate dehydratase II: aroQ (CNE_1c31260), aroQ (CNE_2c18200).
4. 3-Dehydroshikimate <=> Shikimate. Shikimate + NADP+ <=> 3-Dehydroshikimate + NADPH + H+ (R02413, EC 1.1.1.25). Catalysed by shikimate dehydrogenase: aroE (CNE_1c31170), aroE1 (CNE_2c17550).
5. Shikimate <=> Shikimate 3-phosphate. ATP + Shikimate <=> ADP + Shikimate 3-phosphate (R02412, EC 2.7.1.71). Catalysed by shikimate kinase: aroK2 (CNE_1c33760).
6. Shikimate 3-phosphate <=> 5-O-(1-Carboxyvinyl)-3-phosphoshikimate. Phosphoenolpyruvate + Shikimate 3-phosphate <=> Orthophosphate + 5-O-(1-Carboxyvinyl)-3-phosphoshikimate (R03460, EC 2.5.1.19). Catalysed by 3-phosphoshikimate 1-carboxyvinyltransferase: aroA (CNE_1c08070).
7. 5-O-(1-Carboxyvinyl)-3-phosphoshikimate <=> Chorismate. 5-O-(1-Carboxyvinyl)-3-phosphoshikimate <=> Chorismate + Orthophosphate (R01714, EC 4.2.3.5). Catalysed by chorismate synthase: aroC (CNE_1c13030).

## Reaction sequence 6
1. Chorismate <=> Anthranilate. Chorismate + Ammonia <=> Anthranilate + Pyruvate + H2O (R00985, EC 4.1.3.27). Catalysed by anthranilate synthase component I: trpE (CNE_1c32560); anthranilate synthase component II: trpG (CNE_1c32570). Alternatively: Chorismate + L-Glutamine <=> Anthranilate + Pyruvate + L-Glutamate (R00986, EC 4.1.3.27). Catalysed by anthranilate synthase component I: trpE; anthranilate synthase component II: trpG.
2. Anthranilate <=> N-(5-Phospho-D-ribosyl)anthranilate. N-(5-Phospho-D-ribosyl)anthranilate + Diphosphate <=> Anthranilate + 5-Phospho-alpha-D-ribose 1-diphosphate (R01073, EC 2.4.2.18). Catalysed by anthranilate phosphoribosyltransferase: trpD2 (CNE_1c32580).
3. N-(5-Phospho-D-ribosyl)anthranilate <=> 1-(2-Carboxyphenylamino)-1-deoxy-D-ribulose 5-phosphate (R03509, EC 5.3.1.24). Catalysed by phosphoribosylanthranilate isomerase: trpF (CNE_1c24970).
4. 1-(2-Carboxyphenylamino)-1-deoxy-D-ribulose 5-phosphate <=> Indoleglycerol phosphate. 1-(2-Carboxyphenylamino)-1-deoxy-D-ribulose 5-phosphate <=> Indoleglycerol phosphate + CO2 + H2O (R03508, EC 4.1.1.48). Catalysed by indole-3-glycerol phosphate synthase: trpC (CNE_1c32590).
5. Indoleglycerol phosphate <=> L-Tryptophan. L-Serine + Indoleglycerol phosphate <=> L-Tryptophan + D-Glyceraldehyde 3-phosphate + H2O (R02722, EC 4.2.1.20). Catalysed by tryptophan synthase alpha chain: trpA (CNE_1c24940); tryptophan synthase beta chain: trpB (CNE_1c24960).

## Reaction sequence 7
1. Acetyl-CoA + Oxaloacetate <=> Citrate. Citrate + CoA <=> Acetyl-CoA + H2O + Oxaloacetate (R00351, EC 2.3.3.1, 2.3.3.5). Catalysed by citrate synthase: CNE_1c16890, gltA (CNE_1c25100), CNE_2c21900, CNE_BB1p00230, CNE_BB1p05490, CNE_BB2p00170, citA (CNE_BB2p00460), CNE_BB2p02420; 2-methylcitrate synthase: prpC1 (CNE_1c18850), prpC2 (CNE_1c25190).
2. Citrate <=> cis-Aconitate. Citrate <=> cis-Aconitate + H2O (R01325, EC 4.2.1.3). Catalysed by aconitate hydratase: acn (CNE_1c25210), acnA (CNE_BB1p05470), acnA (CNE_BB2p01580); aconitate hydratase 2 / 2-methylisocitrate dehydratase: acnB (CNE_2c05150).
3. cis-Aconitate <=> Isocitrate. Isocitrate <=> cis-Aconitate + H2O (R01900, EC 4.2.1.3). Catalysed by aconitate hydratase: acn, acnA; aconitate hydratase 2 / 2-methylisocitrate dehydratase: acnB.
4. Isocitrate <=> Glyoxylate. Isocitrate <=> Succinate + Glyoxylate (R00479, EC 4.1.3.1). Catalysed by isocitrate/methylisocitrate lyase: iclA (CNE_1c21150), aceA (CNE_1c21320).
5. Acetyl-CoA + Glyoxylate <=> (S)-Malate. (S)-Malate + CoA <=> Acetyl-CoA + H2O + Glyoxylate (R00472, EC 2.3.3.9). Catalysed by malate synthase: aceB (CNE_1c21260).
6. (S)-Malate <=> Oxaloacetate. (S)-Malate + NAD+ <=> Oxaloacetate + NADH + H+ (R00342, EC 1.1.1.37). Catalysed by malate dehydrogenase: mdh (CNE_1c25170).

## Reaction sequence 8
1. L-Aspartate <=> 4-Phospho-L-aspartate. ATP + L-Aspartate <=> ADP + 4-Phospho-L-aspartate (R00480, EC 2.7.2.4). Catalysed by aspartate kinase: lysC (CNE_1c12300).
2. 4-Phospho-L-aspartate <=> L-Aspartate 4-semialdehyde. L-Aspartate 4-semialdehyde + Orthophosphate + NADP+ <=> 4-Phospho-L-aspartate + NADPH + H+ (R02291, EC 1.2.1.11). Catalysed by aspartate-semialdehyde dehydrogenase: asd (CNE_1c25000).
3. L-Aspartate 4-semialdehyde <=> L-Homoserine. L-Homoserine + NAD+ <=> L-Aspartate 4-semialdehyde + NADH + H+ (R01773, EC 1.1.1.3). Catalysed by homoserine dehydrogenase: thrA (CNE_1c21710). Alternatively: L-Homoserine + NADP+ <=> L-Aspartate 4-semialdehyde + NADPH + H+ (R01775, EC 1.1.1.3). Catalysed by homoserine dehydrogenase: thrA.
4. L-Homoserine <=> O-Phospho-L-homoserine. ATP + L-Homoserine <=> ADP + O-Phospho-L-homoserine (R01771, EC 2.7.1.39). Catalysed by homoserine kinase type II: thrB (CNE_1c26410).
5. O-Phospho-L-homoserine <=> L-Threonine. O-Phospho-L-homoserine + H2O <=> L-Threonine + Orthophosphate (R01466, EC 4.2.3.1). Catalysed by threonine synthase: thrC (CNE_1c21700).

## Reaction sequence 9
1. Ammonia <=> L-Glutamine. ATP + L-Glutamate + Ammonia <=> ADP + Orthophosphate + L-Glutamine (R00253, EC 6.3.1.2). Catalysed by glutamine synthetase: glnA (CNE_2c05650).
2. L-Glutamine <=> Carbamoyl phosphate. 2 ATP + L-Glutamine + HCO3- + H2O <=> 2 ADP + Orthophosphate + L-Glutamate + Carbamoyl phosphate (R00575, EC 6.3.5.5). Catalysed by carbamoyl-phosphate synthase large subunit: carB1 (CNE_1c23610); carbamoyl-phosphate synthase small subunit: carA (CNE_1c23630).
3. Carbamoyl phosphate <=> L-Citrulline. Carbamoyl phosphate + L-Ornithine <=> Orthophosphate + L-Citrulline (R01398, EC 2.1.3.3). Catalysed by ornithine carbamoyltransferase: arcB3 (CNE_1c30190).
4. L-Citrulline <=> N-(L-Arginino)succinate. ATP + L-Citrulline + L-Aspartate <=> AMP + Diphosphate + N-(L-Arginino)succinate (R01954, EC 6.3.4.5). Catalysed by argininosuccinate synthase: argG (CNE_2c24380).
5. N-(L-Arginino)succinate <=> L-Arginine. N-(L-Arginino)succinate <=> Fumarate + L-Arginine (R01086, EC 4.3.2.1). Catalysed by argininosuccinate lyase: argH1 (CNE_1c16670), argH2 (CNE_1c28750).
6. L-Arginine <=> CO2 + Ammonia. L-Arginine + 2 H2O <=> L-Ornithine + CO2 + 2 Ammonia (R13308, EC 3.5.3.27). Catalysed by arginine dihydrolase: CNE_1c06790.

## Reaction sequence 10
1. L-Valine <=> 3-Methyl-2-oxobutanoic acid. Reaction R01214 (CNE_1c05870, ilvE), as in step 5 of reaction sequence 1.
2. 3-Methyl-2-oxobutanoic acid <=> 2-Dehydropantoate. 5,10-Methylenetetrahydrofolate + 3-Methyl-2-oxobutanoic acid + H2O <=> Tetrahydrofolate + 2-Dehydropantoate (R01226, EC 2.1.2.11). Catalysed by 3-methyl-2-oxobutanoate hydroxymethyltransferase: panB (CNE_1c30400).
3. 2-Dehydropantoate <=> (R)-Pantoate. (R)-Pantoate + NADP+ <=> 2-Dehydropantoate + NADPH + H+ (R02472, EC 1.1.1.169). Catalysed by 2-dehydropantoate 2-reductase: apbA1 (CNE_2c16940), apbA2 (CNE_2c17160).
4. New starting compound: L-Aspartate <=> beta-Alanine. L-Aspartate <=> beta-Alanine + CO2 (R00489, EC 4.1.1.11, 4.1.1.15). Catalysed by aspartate 1-decarboxylase: panD (CNE_1c30860); glutamate decarboxylase: rhbB (CNE_1c17910).
5. (R)-Pantoate + beta-Alanine <=> Pantothenate. ATP + (R)-Pantoate + beta-Alanine <=> AMP + Diphosphate + Pantothenate (R02473, EC 6.3.2.1). Catalysed by pantoate--beta-alanine ligase: panC (CNE_1c29090).

## Reaction sequence 11
1. 3-Methyl-2-oxobutanoic acid + Acetyl-CoA <=> alpha-Isopropylmalate. alpha-Isopropylmalate + CoA <=> Acetyl-CoA + 3-Methyl-2-oxobutanoic acid + H2O (R01213, EC 2.3.3.13). Catalysed by 2-isopropylmalate synthase: leuA (CNE_1c09840), leuA1 (CNE_2c00660), leuA2 (CNE_2c04010).
2. alpha-Isopropylmalate <=> (2R,3S)-3-Isopropylmalate. alpha-Isopropylmalate <=> 2-Isopropylmaleate + H2O (R03968, EC 4.2.1.33). Catalysed by 3-isopropylmalate/(R)-2-methylmalate dehydratase large subunit: leuC (CNE_1c25040), leuC1 (CNE_2c00460), leuC2 (CNE_2c22430), leuC1 (CNE_BB2p00530), leuC2 (CNE_BB2p02400); 3-isopropylmalate/(R)-2-methylmalate dehydratase small subunit: leuD1 (CNE_1c15700), leuD2 (CNE_1c25030), leuD1 (CNE_2c00450), leuD2 (CNE_2c22440), leuD1 (CNE_BB2p00540), leuD2 (CNE_BB2p02390). Then: (2R,3S)-3-Isopropylmalate <=> 2-Isopropylmaleate + H2O (R04001, EC 4.2.1.33). Catalysed by 3-isopropylmalate/(R)-2-methylmalate dehydratase large subunit: leuC, leuC1, leuC2; 3-isopropylmalate/(R)-2-methylmalate dehydratase small subunit: leuD1, leuD2.
3. (2R,3S)-3-Isopropylmalate => 4-Methyl-2-oxopentanoate. (2R,3S)-3-Isopropylmalate + NAD+ <=> (2S)-2-Isopropyl-3-oxosuccinate + NADH + H+ (R04426, EC 1.1.1.85). Catalysed by 3-isopropylmalate dehydrogenase: leuB3 (CNE_1c25020), leuB (CNE_BB1p10480). Then: 4-Methyl-2-oxopentanoate + CO2 <=> (2S)-2-Isopropyl-3-oxosuccinate (R01652). Non-enzymatic.

## Reaction sequence 12
1. D-Glucose 1-phosphate <=> dTDP-glucose. dTTP + D-Glucose 1-phosphate <=> Diphosphate + dTDP-glucose (R02328, EC 2.7.7.24). Catalysed by glucose-1-phosphate thymidylyltransferase: rfbA (CNE_1c28570).
2. dTDP-glucose <=> dTDP-4-oxo-6-deoxy-D-glucose. dTDP-glucose <=> dTDP-4-oxo-6-deoxy-D-glucose + H2O (R06513, EC 4.2.1.46). Catalysed by dTDP-glucose 4,6-dehydratase: rfbB2 (CNE_1c28590).
3. dTDP-4-oxo-6-deoxy-D-glucose <=> dTDP-4-dehydro-beta-L-rhamnose (R06514, EC 5.1.3.13). Catalysed by dTDP-4-dehydrorhamnose 3,5-epimerase: rmlC (CNE_1c28560).
4. dTDP-4-dehydro-beta-L-rhamnose <=> dTDP-L-rhamnose. dTDP-L-rhamnose + NADP+ <=> dTDP-4-dehydro-beta-L-rhamnose + NADPH + H+ (R02777, EC 1.1.1.133). Catalysed by dTDP-4-dehydrorhamnose reductase: rfbD2 (CNE_1c28580).

## Reaction sequence 13
1. Chorismate <=> Prephenate (R01715, EC 5.4.99.5). Catalysed by chorismate mutase / prephenate dehydratase: pheA (CNE_1c08040).
2. Prephenate <=> Phenylpyruvate. Prephenate <=> Phenylpyruvate + H2O + CO2 (R01373, EC 4.2.1.51, 4.2.1.91). Catalysed by cyclohexadienyl dehydratase: pheC (CNE_1c17390); chorismate mutase / prephenate dehydratase: pheA.
3. Phenylpyruvate <=> L-Phenylalanine. L-Phenylalanine + 2-Oxoglutarate <=> Phenylpyruvate + L-Glutamate (R00694, EC 2.6.1.1, 2.6.1.57, 2.6.1.9). Catalysed by aspartate aminotransferase: aatA1 (CNE_BB1p00650), aatA2 (CNE_BB1p09670), aatB (CNE_BB1p10300); histidinol-phosphate aminotransferase: hisC1, hisC2; aromatic-amino-acid transaminase: tyrB (CNE_1c10930), tyrB (CNE_2c10400).

## Reaction sequence 14
1. L-Serine <=> O-Acetyl-L-serine. L-Serine + Acetyl-CoA <=> O-Acetyl-L-serine + CoA (R00586, EC 2.3.1.30). Catalysed by serine O-acetyltransferase: cysE (CNE_1c12210).
2. O-Acetyl-L-serine + Hydrogen sulfide <=> L-Cysteine. O-Acetyl-L-serine + Hydrogen sulfide <=> L-Cysteine + Acetate (R00897, EC 2.5.1.47). Catalysed by cysteine synthase: cysK (CNE_1c18810), CNE_1c25280, cysK (CNE_2c23430).

## Reaction sequence 15 (genes listed for only part of it)
1. D-Ribulose 1,5-bisphosphate <=> 2-Phosphoglycolate + 3-Phospho-D-glycerate. D-Ribulose 1,5-bisphosphate + Oxygen <=> 3-Phospho-D-glycerate + 2-Phosphoglycolate (R03140, EC 4.1.1.39). Catalysed by ribulose-bisphosphate carboxylase large chain: cbbL (CNE_2c13530); ribulose-bisphosphate carboxylase small chain: cbbS (CNE_2c13520).
2. 2-Phosphoglycolate <=> Glycolate. 2-Phosphoglycolate + H2O <=> Glycolate + Orthophosphate (R01334, EC 3.1.3.18). Catalysed by phosphoglycolate phosphatase: CNE_1c24610, gph3 (CNE_1c32550), cbbZ (CNE_2c13450).
3. Glycolate + Oxygen <=> Glyoxylate + Hydrogen peroxide (R00475, EC 1.1.3.15). Catalysed by glycolate dehydrogenase FAD-linked subunit: glcD3 (CNE_1c30500); glycolate dehydrogenase FAD-binding subunit: glcE (CNE_1c30520); glycolate dehydrogenase iron-sulfur subunit: glcF (CNE_1c30530).
4. Hydrogen peroxide <=> Oxygen. 2 Hydrogen peroxide <=> Oxygen + 2 H2O (R00009, EC 1.11.1.6). Catalysed by catalase: katA (CNE_1c30660).
5. From the product of step 3: Glyoxylate + L-Glutamate <=> 2-Oxoglutarate + Glycine. Glycine + 2-Oxoglutarate <=> Glyoxylate + L-Glutamate (R00372, EC 2.6.1.44, 2.6.1.-). Catalysed by alanine-glyoxylate transaminase / serine-glyoxylate transaminase / serine-pyruvate transaminase: sgaA (CNE_2c11310); 2-aminoadipate transaminase: CNE_1c16640, CNE_1c25500, CNE_2c19060.
* Alternative to step 5: Glyoxylate => Glycine. L-Alanine + Glyoxylate <=> Pyruvate + Glycine (R00369, EC 2.6.1.44, 2.6.1.-). Catalysed by alanine-glyoxylate transaminase / serine-glyoxylate transaminase / serine-pyruvate transaminase: sgaA; 2-aminoadipate transaminase: CNE_1c16640, CNE_1c25500, CNE_2c19060.
6. Glycine <=> L-Serine. 5,10-Methylenetetrahydrofolate + Glycine + H2O <=> Tetrahydrofolate + L-Serine (R00945, EC 2.1.2.1). Catalysed by glycine hydroxymethyltransferase: glyA (CNE_1c27380).
7. L-Serine + Glyoxylate <=> Hydroxypyruvate + Glycine (R00588, EC 2.6.1.45). Catalysed by alanine-glyoxylate transaminase / serine-glyoxylate transaminase / serine-pyruvate transaminase: sgaA.
8. Hydroxypyruvate <=> D-Glycerate. D-Glycerate + NAD+ <=> Hydroxypyruvate + NADH + H+ (R01388, EC 1.1.1.29, 1.1.1.81). Catalysed by glycerate dehydrogenase: hprA (CNE_2c05540), hprA (CNE_BB1p10160); glyoxylate/hydroxypyruvate/2-ketogluconate reductase: gyaR2 (CNE_1c24690); glyoxylate/hydroxypyruvate reductase: ghrA (CNE_1c01760), serA1 (CNE_1c17470), serA3 (CNE_2c08040). Alternatively: D-Glycerate + NADP+ <=> Hydroxypyruvate + NADPH + H+ (R01392, EC 1.1.1.79, 1.1.1.81). Catalysed by glyoxylate/hydroxypyruvate/2-ketogluconate reductase: gyaR2; glyoxylate/hydroxypyruvate reductase: ghrA, serA1, serA3.
9. D-Glycerate <=> 3-Phospho-D-glycerate. Reaction R01514. No gene is listed for this step.
10. From the product of step 7: Glycine <=> Ammonia. Glycine + Tetrahydrofolate + NAD+ <=> 5,10-Methylenetetrahydrofolate + Ammonia + CO2 + NADH + H+ (R01221, EC 1.4.1.27). Catalysed by glycine cleavage system P protein (glycine dehydrogenase): gcvP (CNE_1c35720); dihydrolipoyl dehydrogenase: pdhL (CNE_1c14040), odhL (CNE_1c22330), pdhD (CNE_2c10580); glycine cleavage system T protein (aminomethyltransferase): gcvT2 (CNE_1c35700); glycine cleavage system H protein: gcvH (CNE_1c35710).

## Reaction sequence 16 (genes listed for only part of it)
1. GTP <=> 2,5-Diamino-6-(5-phospho-D-ribosylamino)pyrimidin-4(3H)-one. GTP + 4 H2O <=> Formate + 2,5-Diamino-6-(5-phospho-D-ribosylamino)pyrimidin-4(3H)-one + 2 Orthophosphate (R00425, EC 3.5.4.25). Catalysed by GTP cyclohydrolase II: ribBA (CNE_2c15770); 3,4-dihydroxy 2-butanone 4-phosphate synthase / GTP cyclohydrolase II: ribB (CNE_1c27530), ribB1 (CNE_2c05770).
2. 2,5-Diamino-6-(5-phospho-D-ribosylamino)pyrimidin-4(3H)-one <=> 5-Amino-6-(5'-phosphoribosylamino)uracil. 2,5-Diamino-6-(5-phospho-D-ribosylamino)pyrimidin-4(3H)-one + H2O <=> 5-Amino-6-(5'-phosphoribosylamino)uracil + Ammonia (R03459, EC 3.5.4.26). Catalysed by diaminohydroxyphosphoribosylaminopyrimidine deaminase / 5-amino-6-(5-phosphoribosylamino)uracil reductase: ribD (CNE_1c27470).
3. 5-Amino-6-(5'-phosphoribosylamino)uracil <=> 5-Amino-6-(5'-phospho-D-ribitylamino)uracil. 5-Amino-6-(5'-phospho-D-ribitylamino)uracil + NADP+ <=> 5-Amino-6-(5'-phosphoribosylamino)uracil + NADPH + H+ (R03458, EC 1.1.1.193). Catalysed by diaminohydroxyphosphoribosylaminopyrimidine deaminase / 5-amino-6-(5-phosphoribosylamino)uracil reductase: ribD.
4. 5-Amino-6-(5'-phospho-D-ribitylamino)uracil <=> 5-Amino-6-(1-D-ribitylamino)uracil. Reaction R07280. No gene is listed for this step.
5. New starting compound: D-Ribulose 5-phosphate <=> L-3,4-Dihydroxybutan-2-one 4-phosphate. D-Ribulose 5-phosphate <=> L-3,4-Dihydroxybutan-2-one 4-phosphate + Formate (R07281, EC 4.1.99.12). Catalysed by 3,4-dihydroxy 2-butanone 4-phosphate synthase: ribB2 (CNE_2c11940); 3,4-dihydroxy 2-butanone 4-phosphate synthase / GTP cyclohydrolase II: ribB, ribB1.
6. 5-Amino-6-(1-D-ribitylamino)uracil + L-3,4-Dihydroxybutan-2-one 4-phosphate <=> 6,7-Dimethyl-8-(D-ribityl)lumazine. 5-Amino-6-(1-D-ribitylamino)uracil + L-3,4-Dihydroxybutan-2-one 4-phosphate <=> 6,7-Dimethyl-8-(D-ribityl)lumazine + 2 H2O + Orthophosphate (R04457, EC 2.5.1.78). Catalysed by 6,7-dimethyl-8-ribityllumazine synthase: ribH (CNE_1c27540).
7. 6,7-Dimethyl-8-(D-ribityl)lumazine <=> Riboflavin. 2 6,7-Dimethyl-8-(D-ribityl)lumazine <=> Riboflavin + 5-Amino-6-(1-D-ribitylamino)uracil (R00066, EC 2.5.1.9). Catalysed by riboflavin synthase: ribE (CNE_1c27480).
8. Riboflavin <=> FMN. ATP + Riboflavin <=> ADP + FMN (R00549, EC 2.7.1.26). Catalysed by riboflavin kinase / FMN adenylyltransferase: ribF (CNE_1c30010), CNE_BB1p03410.
9. FMN <=> FAD. ATP + FMN <=> Diphosphate + FAD (R00161, EC 2.7.7.2). Catalysed by riboflavin kinase / FMN adenylyltransferase: ribF, CNE_BB1p03410.

## Reaction sequence 17 (genes listed for only part of it)
1. Chorismate <=> 4-Hydroxybenzoate. Reaction R01302 (ubiC), as in step 1 of reaction sequence 4.
2. 4-Hydroxybenzoate + all-trans-Polyprenyl diphosphate <=> 4-Hydroxy-3-polyprenylbenzoate. Reaction R05000 (ubiA), as in step 2 of reaction sequence 4.
3. 4-Hydroxy-3-polyprenylbenzoate <=> 2-Polyprenylphenol. Reaction R04985 (ubiD, ubiX), as in step 3 of reaction sequence 4.
4. 2-Polyprenylphenol <=> 2-Polyprenyl-6-hydroxyphenol. Reaction R08768. No gene is listed for this step.
5. 2-Polyprenyl-6-hydroxyphenol <=> 2-Polyprenyl-6-methoxyphenol. Reaction R08769 (ubiG1), as in step 5 of reaction sequence 4.
6. 2-Polyprenyl-6-methoxyphenol <=> 2-Methoxy-6-all-trans-polyprenyl-1,4-benzoquinol. 2-Polyprenyl-6-methoxyphenol + Oxygen <=> 2-Methoxy-6-all-trans-polyprenyl-1,4-benzoquinol + H2O (R12658, EC 1.14.13.-). Catalysed by 2-octaprenyl-6-methoxyphenol hydroxylase: ubiH (CNE_1c05260).
7. 2-Methoxy-6-all-trans-polyprenyl-1,4-benzoquinol <=> 5-Methoxy-2-methyl-3-(all-trans-polyprenyl)benzene-1,4-diol. Reaction R09737 (ubiE), as in step 7 of reaction sequence 4.
8. 5-Methoxy-2-methyl-3-(all-trans-polyprenyl)benzene-1,4-diol <=> 3-Demethylubiquinol. 5-Methoxy-2-methyl-3-(all-trans-polyprenyl)benzene-1,4-diol + Reduced acceptor + Oxygen <=> 3-Demethylubiquinol + Acceptor + H2O (R12067, EC 1.14.99.60). Catalysed by 3-demethoxyubiquinol 3-hydroxylase: coq (CNE_1c32210).
9. 3-Demethylubiquinol <=> Ubiquinol. Reaction R12657 (ubiG1), as in step 9 of reaction sequence 4.

## Reaction sequence 18
1. D-Glyceraldehyde 3-phosphate + Pyruvate <=> 1-Deoxy-D-xylulose 5-phosphate. Pyruvate + D-Glyceraldehyde 3-phosphate <=> 1-Deoxy-D-xylulose 5-phosphate + CO2 (R05636, EC 2.2.1.7). Catalysed by 1-deoxy-D-xylulose-5-phosphate synthase: dxs (CNE_1c26290).
2. 1-Deoxy-D-xylulose 5-phosphate <=> 2-C-Methyl-D-erythritol 4-phosphate. 2-C-Methyl-D-erythritol 4-phosphate + NADP+ <=> 1-Deoxy-D-xylulose 5-phosphate + NADPH + H+ (R05688, EC 1.1.1.267). Catalysed by 1-deoxy-D-xylulose-5-phosphate reductoisomerase: dxr (CNE_1c19870).
3. 2-C-Methyl-D-erythritol 4-phosphate <=> 4-(Cytidine 5'-diphospho)-2-C-methyl-D-erythritol. 2-C-Methyl-D-erythritol 4-phosphate + CTP <=> 4-(Cytidine 5'-diphospho)-2-C-methyl-D-erythritol + Diphosphate (R05633, EC 2.7.7.60). Catalysed by 2-C-methyl-D-erythritol 4-phosphate cytidylyltransferase: ispD (CNE_1c14820).

Name of this pathway: Biosynthesis of secondary metabolites - Cupriavidus necator N-1
KEGG pathway cnc01110
Class: Pathway map
